A KEGG organism pathway
Organism: Dictyoglomus thermophilum (Prokaryotes > Bacteria > Dictyoglomota > Dictyoglomus)
Derived from the reference map by orthology, which does not show that the pathway is active here.

## Reaction sequence 1
1) D-Fructose 6-phosphate => D-Glucosamine 6-phosphate. L-Glutamine + D-Fructose 6-phosphate <=> L-Glutamate + D-Glucosamine 6-phosphate (R00768, EC 2.6.1.16). Catalysed by glutamine---fructose-6-phosphate transaminase (isomerizing): DICTH_0110, glmS (DICTH_0877), DICTH_1510.
2) D-Glucosamine 6-phosphate => alpha-D-Glucosamine 1-phosphate. alpha-D-Glucosamine 1-phosphate <=> D-Glucosamine 6-phosphate (R02060, EC 5.4.2.10). Catalysed by phosphoglucosamine mutase: DICTH_0875.
3) alpha-D-Glucosamine 1-phosphate => N-Acetyl-alpha-D-glucosamine 1-phosphate. Acetyl-CoA + alpha-D-Glucosamine 1-phosphate <=> CoA + N-Acetyl-alpha-D-glucosamine 1-phosphate (R05332, EC 2.3.1.157). Catalysed by bifunctional UDP-N-acetylglucosamine pyrophosphorylase / glucosamine-1-phosphate N-acetyltransferase: DICTH_0625; glucosamine-1-phosphate N-acetyltransferase: DICTH_1522.
4) N-Acetyl-alpha-D-glucosamine 1-phosphate => UDP-N-acetyl-alpha-D-glucosamine. UTP + N-Acetyl-alpha-D-glucosamine 1-phosphate <=> Diphosphate + UDP-N-acetyl-alpha-D-glucosamine (R00416, EC 2.7.7.23). Catalysed by bifunctional UDP-N-acetylglucosamine pyrophosphorylase / glucosamine-1-phosphate N-acetyltransferase: DICTH_0625.
5) UDP-N-acetyl-alpha-D-glucosamine => UDP-N-acetyl-3-(1-carboxyvinyl)-D-glucosamine. Phosphoenolpyruvate + UDP-N-acetyl-alpha-D-glucosamine <=> UDP-N-acetyl-3-(1-carboxyvinyl)-D-glucosamine + Orthophosphate (R00660, EC 2.5.1.7). Catalysed by UDP-N-acetylglucosamine 1-carboxyvinyltransferase: murA (DICTH_0654).
6) UDP-N-acetyl-3-(1-carboxyvinyl)-D-glucosamine => UDP-N-acetylmuramate. UDP-N-acetylmuramate + NAD+ <=> UDP-N-acetyl-3-(1-carboxyvinyl)-D-glucosamine + NADH + H+ (R03191, EC 1.3.1.98). Catalysed by UDP-N-acetylmuramate dehydrogenase: murB (DICTH_1130). Alternatively: UDP-N-acetylmuramate + NADP+ <=> UDP-N-acetyl-3-(1-carboxyvinyl)-D-glucosamine + NADPH + H+ (R03192, EC 1.3.1.98). Catalysed by UDP-N-acetylmuramate dehydrogenase: murB.

## Reaction sequence 2
1) D-Glucose 1-phosphate => dTDP-glucose. dTTP + D-Glucose 1-phosphate <=> Diphosphate + dTDP-glucose (R02328, EC 2.7.7.24). Catalysed by glucose-1-phosphate thymidylyltransferase: DICTH_0148.
2) dTDP-glucose => dTDP-4-oxo-6-deoxy-D-glucose. dTDP-glucose <=> dTDP-4-oxo-6-deoxy-D-glucose + H2O (R06513, EC 4.2.1.46). Catalysed by dTDP-glucose 4,6-dehydratase: rfbB (DICTH_0151).
3) dTDP-4-oxo-6-deoxy-D-glucose <=> dTDP-4-dehydro-beta-L-rhamnose (R06514, EC 5.1.3.13). Catalysed by dTDP-4-dehydrorhamnose 3,5-epimerase: rfbC (DICTH_0149).
4) dTDP-4-dehydro-beta-L-rhamnose => dTDP-L-rhamnose. dTDP-L-rhamnose + NADP+ <=> dTDP-4-dehydro-beta-L-rhamnose + NADPH + H+ (R02777, EC 1.1.1.133). Catalysed by dTDP-4-dehydrorhamnose reductase: rfbD_1 (DICTH_0150), rfbD_2 (DICTH_0328).

## Reaction sequence 3
1) alpha-D-Glucose => alpha-D-Glucose 6-phosphate. ATP + alpha-D-Glucose <=> ADP + alpha-D-Glucose 6-phosphate (R01786, EC 2.7.1.2). Catalysed by glucokinase: DICTH_0734, DICTH_0988.
2) alpha-D-Glucose 6-phosphate => D-Glucose 1-phosphate. D-Glucose 1-phosphate <=> alpha-D-Glucose 6-phosphate (R00959, EC 5.4.2.2). Catalysed by phosphomannomutase / phosphoglucomutase: DICTH_1769.
3) D-Glucose 1-phosphate => UDP-glucose. UTP + D-Glucose 1-phosphate <=> Diphosphate + UDP-glucose (R00289, EC 2.7.7.9). Catalysed by UTP--glucose-1-phosphate uridylyltransferase: galU (DICTH_1516).

## Reaction sequence 4
1) D-Fructose 6-phosphate <=> D-Mannose 6-phosphate. D-Mannose 6-phosphate <=> D-Fructose 6-phosphate (R00772, EC 5.3.1.8). Catalysed by glucose/mannose-6-phosphate isomerase: DICTH_1167; mannose-1-phosphate guanylyltransferase / mannose-6-phosphate isomerase: DICTH_1758.
2) D-Mannose 6-phosphate <=> D-Mannose 1-phosphate (R01818, EC 5.4.2.8). Catalysed by phosphomannomutase / phosphoglucomutase: DICTH_1769; mannose-1-phosphate guanylyltransferase / phosphomannomutase: DICTH_1322.
3) D-Mannose 1-phosphate => GDP-mannose. GTP + D-Mannose 1-phosphate <=> Diphosphate + GDP-mannose (R00885, EC 2.7.7.13). Catalysed by mannose-1-phosphate guanylyltransferase / mannose-6-phosphate isomerase: DICTH_1758; mannose-1-phosphate guanylyltransferase / phosphomannomutase: DICTH_1322.

## Reaction sequence 5
1) alpha-D-Galactose => alpha-D-Galactose 1-phosphate. ATP + alpha-D-Galactose <=> ADP + alpha-D-Galactose 1-phosphate (R01092, EC 2.7.1.6). Catalysed by galactokinase: galK (DICTH_1067).
2) alpha-D-Galactose 1-phosphate => UDP-alpha-D-galactose. UDP-glucose + alpha-D-Galactose 1-phosphate <=> D-Glucose 1-phosphate + UDP-alpha-D-galactose (R00955, EC 2.7.7.12). Catalysed by UDPglucose--hexose-1-phosphate uridylyltransferase: galT (DICTH_1069).

## Reaction sequence 6 (genes listed for only part of it)
1) Sedoheptulose 7-phosphate <=> D-glycero-beta-D-manno-Heptose 7-phosphate (R05645, EC 5.3.1.28). Catalysed by D-sedoheptulose 7-phosphate isomerase: DICTH_0555.
2) D-glycero-beta-D-manno-Heptose 7-phosphate => D-glycero-beta-D-manno-Heptose 1,7-bisphosphate. ATP + D-glycero-beta-D-manno-Heptose 7-phosphate <=> ADP + D-glycero-beta-D-manno-Heptose 1,7-bisphosphate (R05646, EC 2.7.1.167). Catalysed by D-glycero-beta-D-manno-heptose-7-phosphate kinase: rfaE_2 (DICTH_0554).
3) D-glycero-beta-D-manno-Heptose 1,7-bisphosphate => D-glycero-beta-D-manno-Heptose 1-phosphate. Reaction R05647. No gene is listed for this step.
4) D-glycero-beta-D-manno-Heptose 1-phosphate => ADP-D-glycero-beta-D-manno-heptose. ATP + D-glycero-beta-D-manno-Heptose 1-phosphate <=> Diphosphate + ADP-D-glycero-beta-D-manno-heptose (R05644, EC 2.7.7.70). Catalysed by D-glycero-beta-D-manno-heptose 1-phosphate adenylyltransferase: rfaE_1 (DICTH_0552).
5) ADP-D-glycero-beta-D-manno-heptose => ADP-L-glycero-beta-D-manno-heptose. Reaction R05176. No gene is listed for this step.

## Further reactions
UDP-2-acetamido-3-amino-2,3-dideoxy-alpha-D-glucuronate => UDP-2,3-diacetamido-2,3-dideoxy-alpha-D-glucuronate. Acetyl-CoA + UDP-2-acetamido-3-amino-2,3-dideoxy-alpha-D-glucuronate <=> CoA + UDP-2,3-diacetamido-2,3-dideoxy-alpha-D-glucuronate (R10100, EC 2.3.1.201). Catalysed by UDP-2-acetamido-3-amino-2,3-dideoxy-glucuronate N-acetyltransferase: DICTH_0434.
UDP-2,3-diacetamido-2,3-dideoxy-alpha-D-glucuronate <=> UDP-2,3-diacetamido-2,3-dideoxy-alpha-D-mannuronate (R09600, EC 5.1.3.23). Catalysed by UDP-GlcNAc3NAcA epimerase: DICTH_0427.
Sedoheptulose 7-phosphate <=> D-glycero-alpha-D-manno-Heptose 7-phosphate (R09769, EC 5.3.1.28). Catalysed by D-sedoheptulose 7-phosphate isomerase: DICTH_0555.
UDP-glucose => UDP-glucuronate. UDP-glucose + H2O + 2 NAD+ <=> UDP-glucuronate + 2 NADH + 2 H+ (R00286, EC 1.1.1.22). Catalysed by UDPglucose 6-dehydrogenase: DICTH_0556.
UDP-N-acetyl-alpha-D-glucosamine <=> UDP-N-acetyl-D-mannosamine (R00420, EC 5.1.3.14). Catalysed by UDP-N-acetylglucosamine 2-epimerase (non-hydrolysing): DICTH_1307.
UDP-glucose <=> UDP-alpha-D-galactose (R00291, EC 5.1.3.2). Catalysed by UDP-glucose 4-epimerase: galE (DICTH_1238).
alpha-D-Glucose 6-phosphate <=> D-Fructose 6-phosphate (R13199, EC 5.3.1.9). Catalysed by glucose/mannose-6-phosphate isomerase: DICTH_1167.
D-Fructose => D-Fructose 6-phosphate. ATP + D-Fructose <=> ADP + D-Fructose 6-phosphate (R00760, EC 2.7.1.4). Catalysed by fructokinase: DICTH_0637.

Name of this pathway: Biosynthesis of nucleotide sugars - Dictyoglomus thermophilum
KEGG pathway dth01250
Class: Pathway map

## Modules complete in this genome
UDP-Glc biosynthesis, Glc => UDP-Glc (M00549)
UDP-Gal biosynthesis, Gal => UDP-Gal (M00554)
dTDP-L-Rha biosynthesis, Glc-1P => dTDP-L-Rha (M00793)
UDP-GlcNAc biosynthesis, prokaryotes, Fru-6P => UDP-GlcNAc (M00909)
UDP-MurNAc biosynthesis, Fru-6P => UDP-MurNAc (M00995)
GDP-Man biosynthesis, Fru-6P => GDP-Man (M01000)
